AGORA2 Escherichia coli P0305260 2: Bile acid metabolism
Organism: Escherichia coli P0305260 2
3 reactions.

reaction | equation | compartment | EC | gene rule | PMID
7AHSDH: 7-alpha-hydroxysteroid dehydrogenase | Cholate + NAD+ <=> 3alpha,12alpha-Dihydroxy-7-oxo-5beta-cholanate + H+ + NADH | cytosol | - | - | -
7AHSDHepp: 7-alpha hydroxysteroid dehydrogenase, NAD+ dependent, cholate specific, periplasmatic | Cholate [periplasm] + NAD+ [cytosol] <=> 3alpha,12alpha-Dihydroxy-7-oxo-5beta-cholanate [periplasm] + H+ [cytosol] + NADH [cytosol] | several | - | - | -
CDCA7aHSDHepp: 7-alpha hydroxysteroid dehydrogenase, NAD+ dependent, chenodeoxycholate specific, periplasmatic | chenodeoxycholate [periplasm] + NAD+ [cytosol] <=> 7-Dehydrochenodeoxycholate [periplasm] + H+ [cytosol] + NADH [cytosol] | several | - | - | -